One subsystem of Model Exported from COBRA Toolbox (emilpaulitz/PCM), a genome-scale metabolic model of an organism or community that the file does not name: 4 reactions and 2 genes.

1. pyridoxine 5'-phosphate:oxygen oxidoreductase
   O2, oxygen + Pyridoxine phosphate => Pyridoxal phosphate + Hydrogen peroxide  (chloroplast)
   Genes: ATJea_5G49050
   Note: Imported from aragem model, gpr from Uniprot

2. pyridoxamine-5'-phosphate:oxygen oxidoreductase (deaminating)
   H2O, water + O2, oxygen + H+, proton + Pyridoxamine phosphate => Pyridoxal phosphate + Hydrogen peroxide + Ammonia  (chloroplast)
   Genes: ATJea_5G49050
   Note: Imported from aragem model, gpr from Uniprot

3. pyridoxine:NADP+ 4-oxidoreductase
   NADP+ + Pyridoxine => NADPH + H+, proton + Pyridoxal  (chloroplast)
   Genes: ATJea_5G52440
   Note: Imported from aragem model, gpr from Uniprot

4. pyridoxine:NADP+ 4-oxidoreductase (reversible)
   NADPH + H+, proton + Pyridoxal => NADP+ + Pyridoxine  (chloroplast)
   Genes: ATJea_5G52440
   Note: Imported from aragem model, gpr from Uniprot

Genes: ATJea_5G49050, ATJea_5G52440

Subsystem: MetaCyc:pyridoxal 5'-phosphate salvage II (plants)